KBase model GCF_000010405.1: Riboflavin metabolism
Organism: Candidatus Vesicomyidisocius calyptogenae
9 reactions and 5 genes.
The model file names no subsystems; reactions are grouped by the subsystem or pathway that their identifiers have in BiGG, VMH, KEGG or MetaCyc, so a group may be only a fragment of its pathway.

reaction | equation | compartment | EC | gene rule | PMID
rxn05040_c0: D-ribulose 5-phosphate formate-lyase (L-3,4-dihydroxybutan-2-one 4-phosphate-forming) | D-Ribulose5-phosphate -> Formate + H+ + 3-4-dihydroxy-2-butanone4-phosphate | cytosol | 4.1.99.12 | COSY_RS02305 | -
rxn03080_c0: 5-amino-6-(D-ribitylamino)uracil butanedionetransferase | 4--1-D-Ribitylamino-5-aminouracil + 3-4-dihydroxy-2-butanone4-phosphate <-> 2 H2O + Phosphate + H+ + 6-7-Dimethyl-8--1-D-ribityllumazine | cytosol | 2.5.1.78 | COSY_RS02310 | -
rxn00048_c0: 6,7-Dimethyl-8-(1-D-ribityl)lumazine:6,7-dimethyl-8-(1-D-ribityl)lumazine 2,3-butanediyltransferase | H+ + 2 6-7-Dimethyl-8--1-D-ribityllumazine -> Riboflavin + 4--1-D-Ribitylamino-5-aminouracil | cytosol | 2.5.1.9 | COSY_RS02300 | -
rxn00392_c0: ATP:riboflavin 5'-phosphotransferase | ATP + Riboflavin <-> ADP + FMN + H+ | cytosol | 2.7.1.26 | COSY_RS00080 | -
rxn00122_c0: ATP:FMN adenylyltransferase | ATP + FMN -> PPi + FAD | cytosol | 2.7.7.2 | COSY_RS00080 | -
rxn00300_c0: GTP 7,8-8,9-dihydrolase (diphosphate-forming) | 3 H2O + GTP -> PPi + Formate + 3 H+ + 2,5-Diamino-6-(5'-phosphoribosylamino)-4-pyrimidineone | cytosol | 3.5.4.25 | COSY_RS02305 | -
rxn02475_c0: 2,5-Diamino-6-hydroxy-4-(5-phosphoribosylamino)-pyrimidine 2-aminohydrolase | H2O + H+ + 2,5-Diamino-6-(5'-phosphoribosylamino)-4-pyrimidineone -> NH3 + 5-Amino-6--5-phosphoribosylaminouracil | cytosol | 3.5.4.26 | COSY_RS03645 | -
rxn02474_c0: 5-amino-6-(5-phosphoribitylamino)uracil:NADP+ 1'-oxidoreductase | NADP + 5-Amino-6--5-phosphoribitylaminouracil <-> NADPH + H+ + 5-Amino-6--5-phosphoribosylaminouracil | cytosol | 1.1.1.193 | COSY_RS03645 | -
rxn05039_c0: pyrimidine phosphatase | H2O + 5-Amino-6--5-phosphoribitylaminouracil -> Phosphate + 4--1-D-Ribitylamino-5-aminouracil | cytosol | 3.1.3.-, 3.1.3.104 | - | -

Genes: COSY_RS02305, COSY_RS00080, COSY_RS02310, COSY_RS02300, COSY_RS03645